EC_HMR (SysBioChalmers/EnzymeConstrained_humanModels): Transport (part 96 of 100)
Organism: Homo sapiens
22879 reactions.
The model file names no subsystems; reactions are grouped by the subsystem or pathway that their identifiers have in BiGG, VMH, KEGG or MetaCyc, so a group may be only a fragment of its pathway.

- 0.000479837 prot_P78417 [peroxisome] + pmet_HMR_2095_REV [cytosol] → 17beta-estradiol-3,4-quinone [cytosol] + GSH [cytosol]. (reversible) (No11), no gene assigned.
- 2.89352e-08 prot_O60760 [peroxisome] + pmet_HMR_2095_REV [cytosol] → 17beta-estradiol-3,4-quinone [cytosol] + GSH [cytosol]. (reversible) (No12), no gene assigned.
- 2.89352e-08 prot_Q03013 [peroxisome] + pmet_HMR_2095_REV [cytosol] → 17beta-estradiol-3,4-quinone [cytosol] + GSH [cytosol]. (reversible) (No13), no gene assigned.
- 2.89352e-08 prot_O15217 [peroxisome] + pmet_HMR_2095_REV [cytosol] → 17beta-estradiol-3,4-quinone [cytosol] + GSH [cytosol]. (reversible) (No14), no gene assigned.
- 2.89352e-08 prot_Q16772 [peroxisome] + pmet_HMR_2095_REV [cytosol] → 17beta-estradiol-3,4-quinone [cytosol] + GSH [cytosol]. (reversible) (No15), no gene assigned.
- 2.89352e-08 prot_Q7RTV2 [peroxisome] + pmet_HMR_2095_REV [cytosol] → 17beta-estradiol-3,4-quinone [cytosol] + GSH [cytosol]. (reversible) (No16), no gene assigned.
- 2.89352e-08 prot_Q9Y2Q3 [peroxisome] + pmet_HMR_2095_REV [cytosol] → 17beta-estradiol-3,4-quinone [cytosol] + GSH [cytosol]. (reversible) (No17), no gene assigned.
- 2.89352e-08 prot_P28161 [peroxisome] + pmet_HMR_2095_REV [cytosol] → 17beta-estradiol-3,4-quinone [cytosol] + GSH [cytosol]. (reversible) (No18), no gene assigned.
- 2.89352e-08 prot_P08263 [peroxisome] + pmet_HMR_2095_REV [cytosol] → 17beta-estradiol-3,4-quinone [cytosol] + GSH [cytosol]. (reversible) (No19), no gene assigned.
- 2.89352e-08 prot_P09210 [peroxisome] + pmet_HMR_2095_REV [cytosol] → 17beta-estradiol-3,4-quinone [cytosol] + GSH [cytosol]. (reversible) (No20), no gene assigned.
- 2.89352e-08 prot_P10620 [peroxisome] + pmet_HMR_2096_REV [mitochondria] → 17beta-estradiol-3,4-quinone [mitochondria] + GSH [mitochondria]. (reversible) (No1), no gene assigned.
- 0.000479837 prot_Q9H4Y5 [peroxisome] + pmet_HMR_2096_REV [mitochondria] → 17beta-estradiol-3,4-quinone [mitochondria] + GSH [mitochondria]. (reversible) (No2), no gene assigned.
- 2.89352e-08 prot_P09211 [peroxisome] + pmet_HMR_2096_REV [mitochondria] → 17beta-estradiol-3,4-quinone [mitochondria] + GSH [mitochondria]. (reversible) (No3), no gene assigned.
- 2.89352e-08 prot_Q99735 [peroxisome] + pmet_HMR_2096_REV [mitochondria] → 17beta-estradiol-3,4-quinone [mitochondria] + GSH [mitochondria]. (reversible) (No4), no gene assigned.
- 2.89352e-08 prot_P0CG30 [peroxisome] + pmet_HMR_2096_REV [mitochondria] → 17beta-estradiol-3,4-quinone [mitochondria] + GSH [mitochondria]. (reversible) (No5), no gene assigned.
- 2.89352e-08 prot_O43708 [peroxisome] + pmet_HMR_2096_REV [mitochondria] → 17beta-estradiol-3,4-quinone [mitochondria] + GSH [mitochondria]. (reversible) (No6), no gene assigned.
- 2.89352e-08 prot_P09488 [peroxisome] + pmet_HMR_2096_REV [mitochondria] → 17beta-estradiol-3,4-quinone [mitochondria] + GSH [mitochondria]. (reversible) (No7), no gene assigned.
- 2.89352e-08 prot_P46439 [peroxisome] + pmet_HMR_2096_REV [mitochondria] → 17beta-estradiol-3,4-quinone [mitochondria] + GSH [mitochondria]. (reversible) (No8), no gene assigned.
- 2.89352e-08 prot_P21266 [peroxisome] + pmet_HMR_2096_REV [mitochondria] → 17beta-estradiol-3,4-quinone [mitochondria] + GSH [mitochondria]. (reversible) (No9), no gene assigned.
- 2.89352e-08 prot_O14880 [peroxisome] + pmet_HMR_2096_REV [mitochondria] → 17beta-estradiol-3,4-quinone [mitochondria] + GSH [mitochondria]. (reversible) (No10), no gene assigned.
- 0.000479837 prot_P78417 [peroxisome] + pmet_HMR_2096_REV [mitochondria] → 17beta-estradiol-3,4-quinone [mitochondria] + GSH [mitochondria]. (reversible) (No11), no gene assigned.
- 2.89352e-08 prot_O60760 [peroxisome] + pmet_HMR_2096_REV [mitochondria] → 17beta-estradiol-3,4-quinone [mitochondria] + GSH [mitochondria]. (reversible) (No12), no gene assigned.
- 2.89352e-08 prot_Q03013 [peroxisome] + pmet_HMR_2096_REV [mitochondria] → 17beta-estradiol-3,4-quinone [mitochondria] + GSH [mitochondria]. (reversible) (No13), no gene assigned.
- 2.89352e-08 prot_O15217 [peroxisome] + pmet_HMR_2096_REV [mitochondria] → 17beta-estradiol-3,4-quinone [mitochondria] + GSH [mitochondria]. (reversible) (No14), no gene assigned.
- 2.89352e-08 prot_Q16772 [peroxisome] + pmet_HMR_2096_REV [mitochondria] → 17beta-estradiol-3,4-quinone [mitochondria] + GSH [mitochondria]. (reversible) (No15), no gene assigned.
- 2.89352e-08 prot_Q7RTV2 [peroxisome] + pmet_HMR_2096_REV [mitochondria] → 17beta-estradiol-3,4-quinone [mitochondria] + GSH [mitochondria]. (reversible) (No16), no gene assigned.
- 2.89352e-08 prot_Q9Y2Q3 [peroxisome] + pmet_HMR_2096_REV [mitochondria] → 17beta-estradiol-3,4-quinone [mitochondria] + GSH [mitochondria]. (reversible) (No17), no gene assigned.
- 2.89352e-08 prot_P28161 [peroxisome] + pmet_HMR_2096_REV [mitochondria] → 17beta-estradiol-3,4-quinone [mitochondria] + GSH [mitochondria]. (reversible) (No18), no gene assigned.
- 2.89352e-08 prot_P08263 [peroxisome] + pmet_HMR_2096_REV [mitochondria] → 17beta-estradiol-3,4-quinone [mitochondria] + GSH [mitochondria]. (reversible) (No19), no gene assigned.
- 2.89352e-08 prot_P09210 [peroxisome] + pmet_HMR_2096_REV [mitochondria] → 17beta-estradiol-3,4-quinone [mitochondria] + GSH [mitochondria]. (reversible) (No20), no gene assigned.
- 2.89352e-08 prot_P10620 [peroxisome] + pmet_HMR_2097_REV [endoplasmic reticulum] → 17beta-estradiol-3,4-quinone [endoplasmic reticulum] + GSH [endoplasmic reticulum]. (reversible) (No1), no gene assigned.
- 0.000479837 prot_Q9H4Y5 [peroxisome] + pmet_HMR_2097_REV [endoplasmic reticulum] → 17beta-estradiol-3,4-quinone [endoplasmic reticulum] + GSH [endoplasmic reticulum]. (reversible) (No2), no gene assigned.
- 2.89352e-08 prot_P09211 [peroxisome] + pmet_HMR_2097_REV [endoplasmic reticulum] → 17beta-estradiol-3,4-quinone [endoplasmic reticulum] + GSH [endoplasmic reticulum]. (reversible) (No3), no gene assigned.
- 2.89352e-08 prot_Q99735 [peroxisome] + pmet_HMR_2097_REV [endoplasmic reticulum] → 17beta-estradiol-3,4-quinone [endoplasmic reticulum] + GSH [endoplasmic reticulum]. (reversible) (No4), no gene assigned.
- 2.89352e-08 prot_P0CG30 [peroxisome] + pmet_HMR_2097_REV [endoplasmic reticulum] → 17beta-estradiol-3,4-quinone [endoplasmic reticulum] + GSH [endoplasmic reticulum]. (reversible) (No5), no gene assigned.
- 2.89352e-08 prot_O43708 [peroxisome] + pmet_HMR_2097_REV [endoplasmic reticulum] → 17beta-estradiol-3,4-quinone [endoplasmic reticulum] + GSH [endoplasmic reticulum]. (reversible) (No6), no gene assigned.
- 2.89352e-08 prot_P09488 [peroxisome] + pmet_HMR_2097_REV [endoplasmic reticulum] → 17beta-estradiol-3,4-quinone [endoplasmic reticulum] + GSH [endoplasmic reticulum]. (reversible) (No7), no gene assigned.
- 2.89352e-08 prot_P46439 [peroxisome] + pmet_HMR_2097_REV [endoplasmic reticulum] → 17beta-estradiol-3,4-quinone [endoplasmic reticulum] + GSH [endoplasmic reticulum]. (reversible) (No8), no gene assigned.
- 2.89352e-08 prot_P21266 [peroxisome] + pmet_HMR_2097_REV [endoplasmic reticulum] → 17beta-estradiol-3,4-quinone [endoplasmic reticulum] + GSH [endoplasmic reticulum]. (reversible) (No9), no gene assigned.
- 2.89352e-08 prot_O14880 [peroxisome] + pmet_HMR_2097_REV [endoplasmic reticulum] → 17beta-estradiol-3,4-quinone [endoplasmic reticulum] + GSH [endoplasmic reticulum]. (reversible) (No10), no gene assigned.
- 0.000479837 prot_P78417 [peroxisome] + pmet_HMR_2097_REV [endoplasmic reticulum] → 17beta-estradiol-3,4-quinone [endoplasmic reticulum] + GSH [endoplasmic reticulum]. (reversible) (No11), no gene assigned.
- 2.89352e-08 prot_O60760 [peroxisome] + pmet_HMR_2097_REV [endoplasmic reticulum] → 17beta-estradiol-3,4-quinone [endoplasmic reticulum] + GSH [endoplasmic reticulum]. (reversible) (No12), no gene assigned.
- 2.89352e-08 prot_Q03013 [peroxisome] + pmet_HMR_2097_REV [endoplasmic reticulum] → 17beta-estradiol-3,4-quinone [endoplasmic reticulum] + GSH [endoplasmic reticulum]. (reversible) (No13), no gene assigned.
- 2.89352e-08 prot_O15217 [peroxisome] + pmet_HMR_2097_REV [endoplasmic reticulum] → 17beta-estradiol-3,4-quinone [endoplasmic reticulum] + GSH [endoplasmic reticulum]. (reversible) (No14), no gene assigned.
- 2.89352e-08 prot_Q16772 [peroxisome] + pmet_HMR_2097_REV [endoplasmic reticulum] → 17beta-estradiol-3,4-quinone [endoplasmic reticulum] + GSH [endoplasmic reticulum]. (reversible) (No15), no gene assigned.
- 2.89352e-08 prot_Q7RTV2 [peroxisome] + pmet_HMR_2097_REV [endoplasmic reticulum] → 17beta-estradiol-3,4-quinone [endoplasmic reticulum] + GSH [endoplasmic reticulum]. (reversible) (No16), no gene assigned.
- 2.89352e-08 prot_Q9Y2Q3 [peroxisome] + pmet_HMR_2097_REV [endoplasmic reticulum] → 17beta-estradiol-3,4-quinone [endoplasmic reticulum] + GSH [endoplasmic reticulum]. (reversible) (No17), no gene assigned.
- 2.89352e-08 prot_P28161 [peroxisome] + pmet_HMR_2097_REV [endoplasmic reticulum] → 17beta-estradiol-3,4-quinone [endoplasmic reticulum] + GSH [endoplasmic reticulum]. (reversible) (No18), no gene assigned.
- 2.89352e-08 prot_P08263 [peroxisome] + pmet_HMR_2097_REV [endoplasmic reticulum] → 17beta-estradiol-3,4-quinone [endoplasmic reticulum] + GSH [endoplasmic reticulum]. (reversible) (No19), no gene assigned.
- 2.89352e-08 prot_P09210 [peroxisome] + pmet_HMR_2097_REV [endoplasmic reticulum] → 17beta-estradiol-3,4-quinone [endoplasmic reticulum] + GSH [endoplasmic reticulum]. (reversible) (No20), no gene assigned.
- 8.68056e-07 prot_P05164 [peroxisome] + pmet_HMR_2099_REV [cytosol] → 17beta-estradiol-2,3-semiquinone [cytosol] + 2 H+ [cytosol] + H2O [cytosol]. (reversible) (No1), no gene assigned.
- 8.02826e-06 prot_P07202 [peroxisome] + pmet_HMR_2099_REV [cytosol] → 17beta-estradiol-2,3-semiquinone [cytosol] + 2 H+ [cytosol] + H2O [cytosol]. (reversible) (No2), no gene assigned.
- 7.03235e-07 prot_P30041 [peroxisome] + pmet_HMR_2099_REV [cytosol] → 17beta-estradiol-2,3-semiquinone [cytosol] + 2 H+ [cytosol] + H2O [cytosol]. (reversible) (No3), no gene assigned.
- 2.04248e-05 prot_P22079 [peroxisome] + pmet_HMR_2099_REV [cytosol] → 17beta-estradiol-2,3-semiquinone [cytosol] + 2 H+ [cytosol] + H2O [cytosol]. (reversible) (No4), no gene assigned.
- 2.04248e-05 prot_P11678 [peroxisome] + pmet_HMR_2099_REV [cytosol] → 17beta-estradiol-2,3-semiquinone [cytosol] + 2 H+ [cytosol] + H2O [cytosol]. (reversible) (No5), no gene assigned.
- 8.68056e-07 prot_P05164 [peroxisome] + pmet_HMR_2100_REV [lysosome] → 17beta-estradiol-2,3-semiquinone [lysosome] + 2 H+ [lysosome] + H2O [lysosome]. (reversible) (No1), no gene assigned.
- 8.02826e-06 prot_P07202 [peroxisome] + pmet_HMR_2100_REV [lysosome] → 17beta-estradiol-2,3-semiquinone [lysosome] + 2 H+ [lysosome] + H2O [lysosome]. (reversible) (No2), no gene assigned.
- 7.03235e-07 prot_P30041 [peroxisome] + pmet_HMR_2100_REV [lysosome] → 17beta-estradiol-2,3-semiquinone [lysosome] + 2 H+ [lysosome] + H2O [lysosome]. (reversible) (No3), no gene assigned.
- 2.04248e-05 prot_P22079 [peroxisome] + pmet_HMR_2100_REV [lysosome] → 17beta-estradiol-2,3-semiquinone [lysosome] + 2 H+ [lysosome] + H2O [lysosome]. (reversible) (No4), no gene assigned.
- 2.04248e-05 prot_P11678 [peroxisome] + pmet_HMR_2100_REV [lysosome] → 17beta-estradiol-2,3-semiquinone [lysosome] + 2 H+ [lysosome] + H2O [lysosome]. (reversible) (No5), no gene assigned.
- 2.89352e-08 prot_P10620 [peroxisome] + pmet_HMR_2106_REV [cytosol] → 17beta-estradiol-2,3-quinone [cytosol] + GSH [cytosol]. (reversible) (No1), no gene assigned.
- 0.000479837 prot_Q9H4Y5 [peroxisome] + pmet_HMR_2106_REV [cytosol] → 17beta-estradiol-2,3-quinone [cytosol] + GSH [cytosol]. (reversible) (No2), no gene assigned.
- 2.89352e-08 prot_P09211 [peroxisome] + pmet_HMR_2106_REV [cytosol] → 17beta-estradiol-2,3-quinone [cytosol] + GSH [cytosol]. (reversible) (No3), no gene assigned.
- 2.89352e-08 prot_Q99735 [peroxisome] + pmet_HMR_2106_REV [cytosol] → 17beta-estradiol-2,3-quinone [cytosol] + GSH [cytosol]. (reversible) (No4), no gene assigned.
- 2.89352e-08 prot_P0CG30 [peroxisome] + pmet_HMR_2106_REV [cytosol] → 17beta-estradiol-2,3-quinone [cytosol] + GSH [cytosol]. (reversible) (No5), no gene assigned.
- 2.89352e-08 prot_O43708 [peroxisome] + pmet_HMR_2106_REV [cytosol] → 17beta-estradiol-2,3-quinone [cytosol] + GSH [cytosol]. (reversible) (No6), no gene assigned.
- 2.89352e-08 prot_P09488 [peroxisome] + pmet_HMR_2106_REV [cytosol] → 17beta-estradiol-2,3-quinone [cytosol] + GSH [cytosol]. (reversible) (No7), no gene assigned.
- 2.89352e-08 prot_P46439 [peroxisome] + pmet_HMR_2106_REV [cytosol] → 17beta-estradiol-2,3-quinone [cytosol] + GSH [cytosol]. (reversible) (No8), no gene assigned.
- 2.89352e-08 prot_P21266 [peroxisome] + pmet_HMR_2106_REV [cytosol] → 17beta-estradiol-2,3-quinone [cytosol] + GSH [cytosol]. (reversible) (No9), no gene assigned.
- 2.89352e-08 prot_O14880 [peroxisome] + pmet_HMR_2106_REV [cytosol] → 17beta-estradiol-2,3-quinone [cytosol] + GSH [cytosol]. (reversible) (No10), no gene assigned.
- 0.000479837 prot_P78417 [peroxisome] + pmet_HMR_2106_REV [cytosol] → 17beta-estradiol-2,3-quinone [cytosol] + GSH [cytosol]. (reversible) (No11), no gene assigned.
- 2.89352e-08 prot_O60760 [peroxisome] + pmet_HMR_2106_REV [cytosol] → 17beta-estradiol-2,3-quinone [cytosol] + GSH [cytosol]. (reversible) (No12), no gene assigned.
- 2.89352e-08 prot_Q03013 [peroxisome] + pmet_HMR_2106_REV [cytosol] → 17beta-estradiol-2,3-quinone [cytosol] + GSH [cytosol]. (reversible) (No13), no gene assigned.
- 2.89352e-08 prot_O15217 [peroxisome] + pmet_HMR_2106_REV [cytosol] → 17beta-estradiol-2,3-quinone [cytosol] + GSH [cytosol]. (reversible) (No14), no gene assigned.
- 2.89352e-08 prot_Q16772 [peroxisome] + pmet_HMR_2106_REV [cytosol] → 17beta-estradiol-2,3-quinone [cytosol] + GSH [cytosol]. (reversible) (No15), no gene assigned.
- 2.89352e-08 prot_Q7RTV2 [peroxisome] + pmet_HMR_2106_REV [cytosol] → 17beta-estradiol-2,3-quinone [cytosol] + GSH [cytosol]. (reversible) (No16), no gene assigned.
- 2.89352e-08 prot_Q9Y2Q3 [peroxisome] + pmet_HMR_2106_REV [cytosol] → 17beta-estradiol-2,3-quinone [cytosol] + GSH [cytosol]. (reversible) (No17), no gene assigned.
- 2.89352e-08 prot_P28161 [peroxisome] + pmet_HMR_2106_REV [cytosol] → 17beta-estradiol-2,3-quinone [cytosol] + GSH [cytosol]. (reversible) (No18), no gene assigned.
- 2.89352e-08 prot_P08263 [peroxisome] + pmet_HMR_2106_REV [cytosol] → 17beta-estradiol-2,3-quinone [cytosol] + GSH [cytosol]. (reversible) (No19), no gene assigned.
- 2.89352e-08 prot_P09210 [peroxisome] + pmet_HMR_2106_REV [cytosol] → 17beta-estradiol-2,3-quinone [cytosol] + GSH [cytosol]. (reversible) (No20), no gene assigned.
- 2.89352e-08 prot_P10620 [peroxisome] + pmet_HMR_2107_REV [mitochondria] → 17beta-estradiol-2,3-quinone [mitochondria] + GSH [mitochondria]. (reversible) (No1), no gene assigned.
- 0.000479837 prot_Q9H4Y5 [peroxisome] + pmet_HMR_2107_REV [mitochondria] → 17beta-estradiol-2,3-quinone [mitochondria] + GSH [mitochondria]. (reversible) (No2), no gene assigned.
- 2.89352e-08 prot_P09211 [peroxisome] + pmet_HMR_2107_REV [mitochondria] → 17beta-estradiol-2,3-quinone [mitochondria] + GSH [mitochondria]. (reversible) (No3), no gene assigned.
- 2.89352e-08 prot_Q99735 [peroxisome] + pmet_HMR_2107_REV [mitochondria] → 17beta-estradiol-2,3-quinone [mitochondria] + GSH [mitochondria]. (reversible) (No4), no gene assigned.
- 2.89352e-08 prot_P0CG30 [peroxisome] + pmet_HMR_2107_REV [mitochondria] → 17beta-estradiol-2,3-quinone [mitochondria] + GSH [mitochondria]. (reversible) (No5), no gene assigned.
- 2.89352e-08 prot_O43708 [peroxisome] + pmet_HMR_2107_REV [mitochondria] → 17beta-estradiol-2,3-quinone [mitochondria] + GSH [mitochondria]. (reversible) (No6), no gene assigned.
- 2.89352e-08 prot_P09488 [peroxisome] + pmet_HMR_2107_REV [mitochondria] → 17beta-estradiol-2,3-quinone [mitochondria] + GSH [mitochondria]. (reversible) (No7), no gene assigned.
- 2.89352e-08 prot_P46439 [peroxisome] + pmet_HMR_2107_REV [mitochondria] → 17beta-estradiol-2,3-quinone [mitochondria] + GSH [mitochondria]. (reversible) (No8), no gene assigned.
- 2.89352e-08 prot_P21266 [peroxisome] + pmet_HMR_2107_REV [mitochondria] → 17beta-estradiol-2,3-quinone [mitochondria] + GSH [mitochondria]. (reversible) (No9), no gene assigned.
- 2.89352e-08 prot_O14880 [peroxisome] + pmet_HMR_2107_REV [mitochondria] → 17beta-estradiol-2,3-quinone [mitochondria] + GSH [mitochondria]. (reversible) (No10), no gene assigned.
- 0.000479837 prot_P78417 [peroxisome] + pmet_HMR_2107_REV [mitochondria] → 17beta-estradiol-2,3-quinone [mitochondria] + GSH [mitochondria]. (reversible) (No11), no gene assigned.
- 2.89352e-08 prot_O60760 [peroxisome] + pmet_HMR_2107_REV [mitochondria] → 17beta-estradiol-2,3-quinone [mitochondria] + GSH [mitochondria]. (reversible) (No12), no gene assigned.
- 2.89352e-08 prot_Q03013 [peroxisome] + pmet_HMR_2107_REV [mitochondria] → 17beta-estradiol-2,3-quinone [mitochondria] + GSH [mitochondria]. (reversible) (No13), no gene assigned.
- 2.89352e-08 prot_O15217 [peroxisome] + pmet_HMR_2107_REV [mitochondria] → 17beta-estradiol-2,3-quinone [mitochondria] + GSH [mitochondria]. (reversible) (No14), no gene assigned.
- 2.89352e-08 prot_Q16772 [peroxisome] + pmet_HMR_2107_REV [mitochondria] → 17beta-estradiol-2,3-quinone [mitochondria] + GSH [mitochondria]. (reversible) (No15), no gene assigned.
- 2.89352e-08 prot_Q7RTV2 [peroxisome] + pmet_HMR_2107_REV [mitochondria] → 17beta-estradiol-2,3-quinone [mitochondria] + GSH [mitochondria]. (reversible) (No16), no gene assigned.
- 2.89352e-08 prot_Q9Y2Q3 [peroxisome] + pmet_HMR_2107_REV [mitochondria] → 17beta-estradiol-2,3-quinone [mitochondria] + GSH [mitochondria]. (reversible) (No17), no gene assigned.
- 2.89352e-08 prot_P28161 [peroxisome] + pmet_HMR_2107_REV [mitochondria] → 17beta-estradiol-2,3-quinone [mitochondria] + GSH [mitochondria]. (reversible) (No18), no gene assigned.
- 2.89352e-08 prot_P08263 [peroxisome] + pmet_HMR_2107_REV [mitochondria] → 17beta-estradiol-2,3-quinone [mitochondria] + GSH [mitochondria]. (reversible) (No19), no gene assigned.
- 2.89352e-08 prot_P09210 [peroxisome] + pmet_HMR_2107_REV [mitochondria] → 17beta-estradiol-2,3-quinone [mitochondria] + GSH [mitochondria]. (reversible) (No20), no gene assigned.
- 2.89352e-08 prot_P10620 [peroxisome] + pmet_HMR_2108_REV [endoplasmic reticulum] → 17beta-estradiol-2,3-quinone [endoplasmic reticulum] + GSH [endoplasmic reticulum]. (reversible) (No1), no gene assigned.
- 0.000479837 prot_Q9H4Y5 [peroxisome] + pmet_HMR_2108_REV [endoplasmic reticulum] → 17beta-estradiol-2,3-quinone [endoplasmic reticulum] + GSH [endoplasmic reticulum]. (reversible) (No2), no gene assigned.
- 2.89352e-08 prot_P09211 [peroxisome] + pmet_HMR_2108_REV [endoplasmic reticulum] → 17beta-estradiol-2,3-quinone [endoplasmic reticulum] + GSH [endoplasmic reticulum]. (reversible) (No3), no gene assigned.
- 2.89352e-08 prot_Q99735 [peroxisome] + pmet_HMR_2108_REV [endoplasmic reticulum] → 17beta-estradiol-2,3-quinone [endoplasmic reticulum] + GSH [endoplasmic reticulum]. (reversible) (No4), no gene assigned.
- 2.89352e-08 prot_P0CG30 [peroxisome] + pmet_HMR_2108_REV [endoplasmic reticulum] → 17beta-estradiol-2,3-quinone [endoplasmic reticulum] + GSH [endoplasmic reticulum]. (reversible) (No5), no gene assigned.
- 2.89352e-08 prot_O43708 [peroxisome] + pmet_HMR_2108_REV [endoplasmic reticulum] → 17beta-estradiol-2,3-quinone [endoplasmic reticulum] + GSH [endoplasmic reticulum]. (reversible) (No6), no gene assigned.
- 2.89352e-08 prot_P09488 [peroxisome] + pmet_HMR_2108_REV [endoplasmic reticulum] → 17beta-estradiol-2,3-quinone [endoplasmic reticulum] + GSH [endoplasmic reticulum]. (reversible) (No7), no gene assigned.
- 2.89352e-08 prot_P46439 [peroxisome] + pmet_HMR_2108_REV [endoplasmic reticulum] → 17beta-estradiol-2,3-quinone [endoplasmic reticulum] + GSH [endoplasmic reticulum]. (reversible) (No8), no gene assigned.
- 2.89352e-08 prot_P21266 [peroxisome] + pmet_HMR_2108_REV [endoplasmic reticulum] → 17beta-estradiol-2,3-quinone [endoplasmic reticulum] + GSH [endoplasmic reticulum]. (reversible) (No9), no gene assigned.
- 2.89352e-08 prot_O14880 [peroxisome] + pmet_HMR_2108_REV [endoplasmic reticulum] → 17beta-estradiol-2,3-quinone [endoplasmic reticulum] + GSH [endoplasmic reticulum]. (reversible) (No10), no gene assigned.
- 0.000479837 prot_P78417 [peroxisome] + pmet_HMR_2108_REV [endoplasmic reticulum] → 17beta-estradiol-2,3-quinone [endoplasmic reticulum] + GSH [endoplasmic reticulum]. (reversible) (No11), no gene assigned.
- 2.89352e-08 prot_O60760 [peroxisome] + pmet_HMR_2108_REV [endoplasmic reticulum] → 17beta-estradiol-2,3-quinone [endoplasmic reticulum] + GSH [endoplasmic reticulum]. (reversible) (No12), no gene assigned.
- 2.89352e-08 prot_Q03013 [peroxisome] + pmet_HMR_2108_REV [endoplasmic reticulum] → 17beta-estradiol-2,3-quinone [endoplasmic reticulum] + GSH [endoplasmic reticulum]. (reversible) (No13), no gene assigned.
- 2.89352e-08 prot_O15217 [peroxisome] + pmet_HMR_2108_REV [endoplasmic reticulum] → 17beta-estradiol-2,3-quinone [endoplasmic reticulum] + GSH [endoplasmic reticulum]. (reversible) (No14), no gene assigned.
- 2.89352e-08 prot_Q16772 [peroxisome] + pmet_HMR_2108_REV [endoplasmic reticulum] → 17beta-estradiol-2,3-quinone [endoplasmic reticulum] + GSH [endoplasmic reticulum]. (reversible) (No15), no gene assigned.
- 2.89352e-08 prot_Q7RTV2 [peroxisome] + pmet_HMR_2108_REV [endoplasmic reticulum] → 17beta-estradiol-2,3-quinone [endoplasmic reticulum] + GSH [endoplasmic reticulum]. (reversible) (No16), no gene assigned.
- 2.89352e-08 prot_Q9Y2Q3 [peroxisome] + pmet_HMR_2108_REV [endoplasmic reticulum] → 17beta-estradiol-2,3-quinone [endoplasmic reticulum] + GSH [endoplasmic reticulum]. (reversible) (No17), no gene assigned.
- 2.89352e-08 prot_P28161 [peroxisome] + pmet_HMR_2108_REV [endoplasmic reticulum] → 17beta-estradiol-2,3-quinone [endoplasmic reticulum] + GSH [endoplasmic reticulum]. (reversible) (No18), no gene assigned.
- 2.89352e-08 prot_P08263 [peroxisome] + pmet_HMR_2108_REV [endoplasmic reticulum] → 17beta-estradiol-2,3-quinone [endoplasmic reticulum] + GSH [endoplasmic reticulum]. (reversible) (No19), no gene assigned.
- 2.89352e-08 prot_P09210 [peroxisome] + pmet_HMR_2108_REV [endoplasmic reticulum] → 17beta-estradiol-2,3-quinone [endoplasmic reticulum] + GSH [endoplasmic reticulum]. (reversible) (No20), no gene assigned.
- 2.89352e-08 prot_P10620 [peroxisome] + pmet_HMR_2110_REV [cytosol] → 17beta-estradiol-2,3-quinone [cytosol] + GSH [cytosol]. (reversible) (No1), no gene assigned.
- 0.000479837 prot_Q9H4Y5 [peroxisome] + pmet_HMR_2110_REV [cytosol] → 17beta-estradiol-2,3-quinone [cytosol] + GSH [cytosol]. (reversible) (No2), no gene assigned.
- 2.89352e-08 prot_P09211 [peroxisome] + pmet_HMR_2110_REV [cytosol] → 17beta-estradiol-2,3-quinone [cytosol] + GSH [cytosol]. (reversible) (No3), no gene assigned.
- 2.89352e-08 prot_Q99735 [peroxisome] + pmet_HMR_2110_REV [cytosol] → 17beta-estradiol-2,3-quinone [cytosol] + GSH [cytosol]. (reversible) (No4), no gene assigned.
- 2.89352e-08 prot_P0CG30 [peroxisome] + pmet_HMR_2110_REV [cytosol] → 17beta-estradiol-2,3-quinone [cytosol] + GSH [cytosol]. (reversible) (No5), no gene assigned.
- 2.89352e-08 prot_O43708 [peroxisome] + pmet_HMR_2110_REV [cytosol] → 17beta-estradiol-2,3-quinone [cytosol] + GSH [cytosol]. (reversible) (No6), no gene assigned.
- 2.89352e-08 prot_P09488 [peroxisome] + pmet_HMR_2110_REV [cytosol] → 17beta-estradiol-2,3-quinone [cytosol] + GSH [cytosol]. (reversible) (No7), no gene assigned.
- 2.89352e-08 prot_P46439 [peroxisome] + pmet_HMR_2110_REV [cytosol] → 17beta-estradiol-2,3-quinone [cytosol] + GSH [cytosol]. (reversible) (No8), no gene assigned.
- 2.89352e-08 prot_P21266 [peroxisome] + pmet_HMR_2110_REV [cytosol] → 17beta-estradiol-2,3-quinone [cytosol] + GSH [cytosol]. (reversible) (No9), no gene assigned.
- 2.89352e-08 prot_O14880 [peroxisome] + pmet_HMR_2110_REV [cytosol] → 17beta-estradiol-2,3-quinone [cytosol] + GSH [cytosol]. (reversible) (No10), no gene assigned.
- 0.000479837 prot_P78417 [peroxisome] + pmet_HMR_2110_REV [cytosol] → 17beta-estradiol-2,3-quinone [cytosol] + GSH [cytosol]. (reversible) (No11), no gene assigned.
- 2.89352e-08 prot_O60760 [peroxisome] + pmet_HMR_2110_REV [cytosol] → 17beta-estradiol-2,3-quinone [cytosol] + GSH [cytosol]. (reversible) (No12), no gene assigned.
- 2.89352e-08 prot_Q03013 [peroxisome] + pmet_HMR_2110_REV [cytosol] → 17beta-estradiol-2,3-quinone [cytosol] + GSH [cytosol]. (reversible) (No13), no gene assigned.
- 2.89352e-08 prot_O15217 [peroxisome] + pmet_HMR_2110_REV [cytosol] → 17beta-estradiol-2,3-quinone [cytosol] + GSH [cytosol]. (reversible) (No14), no gene assigned.
- 2.89352e-08 prot_Q16772 [peroxisome] + pmet_HMR_2110_REV [cytosol] → 17beta-estradiol-2,3-quinone [cytosol] + GSH [cytosol]. (reversible) (No15), no gene assigned.
- 2.89352e-08 prot_Q7RTV2 [peroxisome] + pmet_HMR_2110_REV [cytosol] → 17beta-estradiol-2,3-quinone [cytosol] + GSH [cytosol]. (reversible) (No16), no gene assigned.
- 2.89352e-08 prot_Q9Y2Q3 [peroxisome] + pmet_HMR_2110_REV [cytosol] → 17beta-estradiol-2,3-quinone [cytosol] + GSH [cytosol]. (reversible) (No17), no gene assigned.
- 2.89352e-08 prot_P28161 [peroxisome] + pmet_HMR_2110_REV [cytosol] → 17beta-estradiol-2,3-quinone [cytosol] + GSH [cytosol]. (reversible) (No18), no gene assigned.
- 2.89352e-08 prot_P08263 [peroxisome] + pmet_HMR_2110_REV [cytosol] → 17beta-estradiol-2,3-quinone [cytosol] + GSH [cytosol]. (reversible) (No19), no gene assigned.
- 2.89352e-08 prot_P09210 [peroxisome] + pmet_HMR_2110_REV [cytosol] → 17beta-estradiol-2,3-quinone [cytosol] + GSH [cytosol]. (reversible) (No20), no gene assigned.
- 2.89352e-08 prot_P10620 [peroxisome] + pmet_HMR_2111_REV [mitochondria] → 17beta-estradiol-2,3-quinone [mitochondria] + GSH [mitochondria]. (reversible) (No1), no gene assigned.
- 0.000479837 prot_Q9H4Y5 [peroxisome] + pmet_HMR_2111_REV [mitochondria] → 17beta-estradiol-2,3-quinone [mitochondria] + GSH [mitochondria]. (reversible) (No2), no gene assigned.
- 2.89352e-08 prot_P09211 [peroxisome] + pmet_HMR_2111_REV [mitochondria] → 17beta-estradiol-2,3-quinone [mitochondria] + GSH [mitochondria]. (reversible) (No3), no gene assigned.
- 2.89352e-08 prot_Q99735 [peroxisome] + pmet_HMR_2111_REV [mitochondria] → 17beta-estradiol-2,3-quinone [mitochondria] + GSH [mitochondria]. (reversible) (No4), no gene assigned.
- 2.89352e-08 prot_P0CG30 [peroxisome] + pmet_HMR_2111_REV [mitochondria] → 17beta-estradiol-2,3-quinone [mitochondria] + GSH [mitochondria]. (reversible) (No5), no gene assigned.
- 2.89352e-08 prot_O43708 [peroxisome] + pmet_HMR_2111_REV [mitochondria] → 17beta-estradiol-2,3-quinone [mitochondria] + GSH [mitochondria]. (reversible) (No6), no gene assigned.
- 2.89352e-08 prot_P09488 [peroxisome] + pmet_HMR_2111_REV [mitochondria] → 17beta-estradiol-2,3-quinone [mitochondria] + GSH [mitochondria]. (reversible) (No7), no gene assigned.
- 2.89352e-08 prot_P46439 [peroxisome] + pmet_HMR_2111_REV [mitochondria] → 17beta-estradiol-2,3-quinone [mitochondria] + GSH [mitochondria]. (reversible) (No8), no gene assigned.
- 2.89352e-08 prot_P21266 [peroxisome] + pmet_HMR_2111_REV [mitochondria] → 17beta-estradiol-2,3-quinone [mitochondria] + GSH [mitochondria]. (reversible) (No9), no gene assigned.
- 2.89352e-08 prot_O14880 [peroxisome] + pmet_HMR_2111_REV [mitochondria] → 17beta-estradiol-2,3-quinone [mitochondria] + GSH [mitochondria]. (reversible) (No10), no gene assigned.
- 0.000479837 prot_P78417 [peroxisome] + pmet_HMR_2111_REV [mitochondria] → 17beta-estradiol-2,3-quinone [mitochondria] + GSH [mitochondria]. (reversible) (No11), no gene assigned.
- 2.89352e-08 prot_O60760 [peroxisome] + pmet_HMR_2111_REV [mitochondria] → 17beta-estradiol-2,3-quinone [mitochondria] + GSH [mitochondria]. (reversible) (No12), no gene assigned.
- 2.89352e-08 prot_Q03013 [peroxisome] + pmet_HMR_2111_REV [mitochondria] → 17beta-estradiol-2,3-quinone [mitochondria] + GSH [mitochondria]. (reversible) (No13), no gene assigned.
- 2.89352e-08 prot_O15217 [peroxisome] + pmet_HMR_2111_REV [mitochondria] → 17beta-estradiol-2,3-quinone [mitochondria] + GSH [mitochondria]. (reversible) (No14), no gene assigned.
- 2.89352e-08 prot_Q16772 [peroxisome] + pmet_HMR_2111_REV [mitochondria] → 17beta-estradiol-2,3-quinone [mitochondria] + GSH [mitochondria]. (reversible) (No15), no gene assigned.
- 2.89352e-08 prot_Q7RTV2 [peroxisome] + pmet_HMR_2111_REV [mitochondria] → 17beta-estradiol-2,3-quinone [mitochondria] + GSH [mitochondria]. (reversible) (No16), no gene assigned.
- 2.89352e-08 prot_Q9Y2Q3 [peroxisome] + pmet_HMR_2111_REV [mitochondria] → 17beta-estradiol-2,3-quinone [mitochondria] + GSH [mitochondria]. (reversible) (No17), no gene assigned.
- 2.89352e-08 prot_P28161 [peroxisome] + pmet_HMR_2111_REV [mitochondria] → 17beta-estradiol-2,3-quinone [mitochondria] + GSH [mitochondria]. (reversible) (No18), no gene assigned.
- 2.89352e-08 prot_P08263 [peroxisome] + pmet_HMR_2111_REV [mitochondria] → 17beta-estradiol-2,3-quinone [mitochondria] + GSH [mitochondria]. (reversible) (No19), no gene assigned.
- 2.89352e-08 prot_P09210 [peroxisome] + pmet_HMR_2111_REV [mitochondria] → 17beta-estradiol-2,3-quinone [mitochondria] + GSH [mitochondria]. (reversible) (No20), no gene assigned.
- 2.89352e-08 prot_P10620 [peroxisome] + pmet_HMR_2112_REV [endoplasmic reticulum] → 17beta-estradiol-2,3-quinone [endoplasmic reticulum] + GSH [endoplasmic reticulum]. (reversible) (No1), no gene assigned.
- 0.000479837 prot_Q9H4Y5 [peroxisome] + pmet_HMR_2112_REV [endoplasmic reticulum] → 17beta-estradiol-2,3-quinone [endoplasmic reticulum] + GSH [endoplasmic reticulum]. (reversible) (No2), no gene assigned.
- 2.89352e-08 prot_P09211 [peroxisome] + pmet_HMR_2112_REV [endoplasmic reticulum] → 17beta-estradiol-2,3-quinone [endoplasmic reticulum] + GSH [endoplasmic reticulum]. (reversible) (No3), no gene assigned.
- 2.89352e-08 prot_Q99735 [peroxisome] + pmet_HMR_2112_REV [endoplasmic reticulum] → 17beta-estradiol-2,3-quinone [endoplasmic reticulum] + GSH [endoplasmic reticulum]. (reversible) (No4), no gene assigned.
- 2.89352e-08 prot_P0CG30 [peroxisome] + pmet_HMR_2112_REV [endoplasmic reticulum] → 17beta-estradiol-2,3-quinone [endoplasmic reticulum] + GSH [endoplasmic reticulum]. (reversible) (No5), no gene assigned.
- 2.89352e-08 prot_O43708 [peroxisome] + pmet_HMR_2112_REV [endoplasmic reticulum] → 17beta-estradiol-2,3-quinone [endoplasmic reticulum] + GSH [endoplasmic reticulum]. (reversible) (No6), no gene assigned.
- 2.89352e-08 prot_P09488 [peroxisome] + pmet_HMR_2112_REV [endoplasmic reticulum] → 17beta-estradiol-2,3-quinone [endoplasmic reticulum] + GSH [endoplasmic reticulum]. (reversible) (No7), no gene assigned.
- 2.89352e-08 prot_P46439 [peroxisome] + pmet_HMR_2112_REV [endoplasmic reticulum] → 17beta-estradiol-2,3-quinone [endoplasmic reticulum] + GSH [endoplasmic reticulum]. (reversible) (No8), no gene assigned.
- 2.89352e-08 prot_P21266 [peroxisome] + pmet_HMR_2112_REV [endoplasmic reticulum] → 17beta-estradiol-2,3-quinone [endoplasmic reticulum] + GSH [endoplasmic reticulum]. (reversible) (No9), no gene assigned.
- 2.89352e-08 prot_O14880 [peroxisome] + pmet_HMR_2112_REV [endoplasmic reticulum] → 17beta-estradiol-2,3-quinone [endoplasmic reticulum] + GSH [endoplasmic reticulum]. (reversible) (No10), no gene assigned.
- 0.000479837 prot_P78417 [peroxisome] + pmet_HMR_2112_REV [endoplasmic reticulum] → 17beta-estradiol-2,3-quinone [endoplasmic reticulum] + GSH [endoplasmic reticulum]. (reversible) (No11), no gene assigned.
- 2.89352e-08 prot_O60760 [peroxisome] + pmet_HMR_2112_REV [endoplasmic reticulum] → 17beta-estradiol-2,3-quinone [endoplasmic reticulum] + GSH [endoplasmic reticulum]. (reversible) (No12), no gene assigned.
- 2.89352e-08 prot_Q03013 [peroxisome] + pmet_HMR_2112_REV [endoplasmic reticulum] → 17beta-estradiol-2,3-quinone [endoplasmic reticulum] + GSH [endoplasmic reticulum]. (reversible) (No13), no gene assigned.
- 2.89352e-08 prot_O15217 [peroxisome] + pmet_HMR_2112_REV [endoplasmic reticulum] → 17beta-estradiol-2,3-quinone [endoplasmic reticulum] + GSH [endoplasmic reticulum]. (reversible) (No14), no gene assigned.
- 2.89352e-08 prot_Q16772 [peroxisome] + pmet_HMR_2112_REV [endoplasmic reticulum] → 17beta-estradiol-2,3-quinone [endoplasmic reticulum] + GSH [endoplasmic reticulum]. (reversible) (No15), no gene assigned.
- 2.89352e-08 prot_Q7RTV2 [peroxisome] + pmet_HMR_2112_REV [endoplasmic reticulum] → 17beta-estradiol-2,3-quinone [endoplasmic reticulum] + GSH [endoplasmic reticulum]. (reversible) (No16), no gene assigned.
- 2.89352e-08 prot_Q9Y2Q3 [peroxisome] + pmet_HMR_2112_REV [endoplasmic reticulum] → 17beta-estradiol-2,3-quinone [endoplasmic reticulum] + GSH [endoplasmic reticulum]. (reversible) (No17), no gene assigned.
- 2.89352e-08 prot_P28161 [peroxisome] + pmet_HMR_2112_REV [endoplasmic reticulum] → 17beta-estradiol-2,3-quinone [endoplasmic reticulum] + GSH [endoplasmic reticulum]. (reversible) (No18), no gene assigned.
- 2.89352e-08 prot_P08263 [peroxisome] + pmet_HMR_2112_REV [endoplasmic reticulum] → 17beta-estradiol-2,3-quinone [endoplasmic reticulum] + GSH [endoplasmic reticulum]. (reversible) (No19), no gene assigned.
- 2.89352e-08 prot_P09210 [peroxisome] + pmet_HMR_2112_REV [endoplasmic reticulum] → 17beta-estradiol-2,3-quinone [endoplasmic reticulum] + GSH [endoplasmic reticulum]. (reversible) (No20), no gene assigned.
- 1.66135e-07 prot_Q9NUN7 [peroxisome] + pmet_HMR_0753_REV [cytosol] → dihydroceramide pool [cytosol] + H2O [cytosol]. (reversible) (No1), no gene assigned.
- 5.52596e-05 prot_Q13510 [peroxisome] + pmet_HMR_0753_REV [cytosol] → dihydroceramide pool [cytosol] + H2O [cytosol]. (reversible) (No2), no gene assigned.
- 5.52596e-05 prot_Q8TDN7 [peroxisome] + pmet_HMR_0753_REV [cytosol] → dihydroceramide pool [cytosol] + H2O [cytosol]. (reversible) (No3), no gene assigned.
- 5.52596e-05 prot_Q5QJU3 [peroxisome] + pmet_HMR_0753_REV [cytosol] → dihydroceramide pool [cytosol] + H2O [cytosol]. (reversible) (No4), no gene assigned.
- 5.52596e-05 prot_Q9NR71 [peroxisome] + pmet_HMR_0753_REV [cytosol] → dihydroceramide pool [cytosol] + H2O [cytosol]. (reversible) (No5), no gene assigned.
- 2.07452e-07 prot_P15121 [peroxisome] + pmet_HMR_0453_REV [cytosol] → glyceraldehyde [cytosol] + H+ [cytosol] + NADPH [cytosol]. (reversible) (No1), no gene assigned.
- 3.85802e-09 prot_P14550 [peroxisome] + pmet_HMR_0453_REV [cytosol] → glyceraldehyde [cytosol] + H+ [cytosol] + NADPH [cytosol]. (reversible) (No2), no gene assigned.
- 1.12918e-06 prot_P28332 [peroxisome] + pmet_HMR_0453_REV [cytosol] → glyceraldehyde [cytosol] + H+ [cytosol] + NADPH [cytosol]. (reversible) (No3), no gene assigned.
- 1.12918e-06 prot_P07327 [peroxisome] + pmet_HMR_0453_REV [cytosol] → glyceraldehyde [cytosol] + H+ [cytosol] + NADPH [cytosol]. (reversible) (No4), no gene assigned.
- 1.12918e-06 prot_P40394 [peroxisome] + pmet_HMR_0453_REV [cytosol] → glyceraldehyde [cytosol] + H+ [cytosol] + NADPH [cytosol]. (reversible) (No5), no gene assigned.
- 1.12918e-06 prot_P00325 [peroxisome] + pmet_HMR_0453_REV [cytosol] → glyceraldehyde [cytosol] + H+ [cytosol] + NADPH [cytosol]. (reversible) (No6), no gene assigned.
- 3.85802e-09 prot_P11766 [peroxisome] + pmet_HMR_0453_REV [cytosol] → glyceraldehyde [cytosol] + H+ [cytosol] + NADPH [cytosol]. (reversible) (No7), no gene assigned.
- 3.85802e-09 prot_O60218 [peroxisome] + pmet_HMR_0453_REV [cytosol] → glyceraldehyde [cytosol] + H+ [cytosol] + NADPH [cytosol]. (reversible) (No8), no gene assigned.
- 1.12918e-06 prot_P08319 [peroxisome] + pmet_HMR_0453_REV [cytosol] → glyceraldehyde [cytosol] + H+ [cytosol] + NADPH [cytosol]. (reversible) (No9), no gene assigned.
- 1.12918e-06 prot_P00326 [peroxisome] + pmet_HMR_0453_REV [cytosol] → glyceraldehyde [cytosol] + H+ [cytosol] + NADPH [cytosol]. (reversible) (No10), no gene assigned.
- 2.86074e-07 prot_P05186 [peroxisome] + pmet_HMR_4390_REV [extracellular] → DHAP [extracellular] + H2O [extracellular]. (reversible) (No1), no gene assigned.
- 2.86074e-07 prot_P05187 [peroxisome] + pmet_HMR_4390_REV [extracellular] → DHAP [extracellular] + H2O [extracellular]. (reversible) (No2), no gene assigned.
- 2.86074e-07 prot_P10696 [peroxisome] + pmet_HMR_4390_REV [extracellular] → DHAP [extracellular] + H2O [extracellular]. (reversible) (No3), no gene assigned.
- 2.86074e-07 prot_P09923 [peroxisome] + pmet_HMR_4390_REV [extracellular] → DHAP [extracellular] + H2O [extracellular]. (reversible) (No4), no gene assigned.
- 3.1141e-05 prot_O75420 [peroxisome] + pmet_HMR_0607_REV [cytosol] → CDP-diacylglycerol-LD-PI pool [cytosol] + PPi [cytosol]. (reversible) (No1), no gene assigned.
- 2.80584e-05 prot_O96017 [peroxisome] + pmet_HMR_0607_REV [cytosol] → CDP-diacylglycerol-LD-PI pool [cytosol] + PPi [cytosol]. (reversible) (No2), no gene assigned.
- 3.46356e-05 prot_Q11128 [peroxisome] + pmet_HMR_0873_REV [cytosol] → G00040 [cytosol] + GDP [cytosol]. (reversible) (No1), no gene assigned.
- 3.46356e-05 prot_P51993 [peroxisome] + pmet_HMR_0873_REV [cytosol] → G00040 [cytosol] + GDP [cytosol]. (reversible) (No2), no gene assigned.
- 3.46356e-05 prot_P21217 [peroxisome] + pmet_HMR_0873_REV [cytosol] → G00040 [cytosol] + GDP [cytosol]. (reversible) (No3), no gene assigned.
- 0.0793651 prot_Q9UKY4 [peroxisome] + pmet_HMR_8378_REV [cytosol] → dolichyl-phosphate [cytosol] + O-D-mannosylprotein [cytosol]. (reversible) (No1), no gene assigned.
- 0.0793651 prot_Q9Y6A1 [peroxisome] + pmet_HMR_8378_REV [cytosol] → dolichyl-phosphate [cytosol] + O-D-mannosylprotein [cytosol]. (reversible) (No2), no gene assigned.
- 6.94444e-05 prot_P05093 [peroxisome] + pmet_HMR_1987_REV [endoplasmic reticulum] → 17alpha-hydroxyprogesterone [endoplasmic reticulum] + H+ [endoplasmic reticulum] + NADPH [endoplasmic reticulum] + O2 [endoplasmic reticulum]. (reversible) (No1), no gene assigned.